AAA041L13 (celawson87/reverseEcology): Nicotinate and nicotinamide metabolism
Organism: an organism or community that the file does not name
9 reactions and 8 genes.
The model file names no subsystems; reactions are grouped by the subsystem or pathway that their identifiers have in BiGG, VMH, KEGG or MetaCyc, so a group may be only a fragment of its pathway.

- ATP + Nicotinate ribonucleotide ⇌ PPi + Deamido-NAD in the cytosol. ATP:nicotinamide-nucleotide adenylyltransferase (EC 2.7.7.1, 2.7.7.18), encoded by AAA041L13_CDS_1712.
- ATP + NH3 + Deamido-NAD → NAD + PPi + AMP in the cytosol. Deamino-NAD+:ammonia ligase (AMP-forming) (EC 6.3.1.5, 6.3.5.1), encoded by AAA041L13_CDS_1666.
- H2O + ATP + L-Glutamine + Deamido-NAD → NAD + PPi + AMP + L-Glutamate in the cytosol. Deamido-NAD+:L-glutamine amido-ligase (AMP-forming) (EC 6.3.5.1), encoded by AAA041L13_CDS_1666.
- H2O + Nicotinate ribonucleotide → Phosphate + H+ + Nicotinate D-ribonucleoside in the cytosol. Nicotinate D-ribonucleotide phosphohydrolase (EC 3.1.3.5), encoded by AAA041L13_CDS_2474.
- Phosphate + Nicotinate D-ribonucleoside ⇌ Niacin + Ribose 1-phosphate in the cytosol. Nicotinate D-ribonucleoside:orthophosphate ribosyltransferase (EC 2.4.2.1), encoded by AAA041L13_CDS_1625.
- Phosphate + N-Ribosylnicotinamide ⇌ Nicotinamide + Ribose 1-phosphate in the cytosol. N-Ribosylnicotinamide:orthophosphate ribosyltransferase (EC 2.4.2.1), encoded by AAA041L13_CDS_1625.
- H2O + Nicotinamide ribonucleotide → Phosphate + H+ + N-Ribosylnicotinamide in the cytosol. Nicotinamide ribonucleotide phosphohydrolase (EC 3.1.3.5), encoded by AAA041L13_CDS_2474.
- NAD + NADPH ⇌ NADH + NADP in the cytosol. NADPH:NAD+ oxidoreductase (B-specific) (EC 1.6.1.1, 1.6.1.2, 1.6.1.3), encoded by (AAA041L13_CDS_2459 or AAA041L13_CDS_2460) or AAA041L13_CDS_2461.
- ATP + NAD ⇌ NADP + ADP in the cytosol. ATP:NAD+ 2'-phosphotransferase (EC 2.7.1.23), encoded by AAA041L13_CDS_2060.

Genes: AAA041L13_CDS_1712, AAA041L13_CDS_1666, AAA041L13_CDS_2474, AAA041L13_CDS_1625, AAA041L13_CDS_2459, AAA041L13_CDS_2460, AAA041L13_CDS_2461, AAA041L13_CDS_2060